Valine, leucine and isoleucine degradation - Leclercia sp. LSNIH3
KEGG pathway leh00280
Organism: Leclercia sp. LSNIH3 (Prokaryotes > Bacteria > Enterobacteria > Leclercia)
Genes are placed on KEGG's reference pathway by orthology. The organism may not use every step.
Class: Metabolism > Amino acid metabolism

## Reactions
* L-Leucine <=> 4-Methyl-2-oxopentanoate. L-Leucine + 2-Oxoglutarate <=> 4-Methyl-2-oxopentanoate + L-Glutamate (R01090, EC 2.6.1.42). Catalysed by branched-chain amino acid aminotransferase: C3F35_12570.
* Enzyme N6-(dihydrolipoyl)lysine => Enzyme N6-(lipoyl)lysine. Enzyme N6-(dihydrolipoyl)lysine + NAD+ <=> Enzyme N6-(lipoyl)lysine + NADH + H+ (R07618, EC 1.8.1.4). Catalysed by dihydrolipoyl dehydrogenase: lpdA (C3F35_07900).
* 2-Methylbut-2-enoyl-CoA => (2S,3S)-3-Hydroxy-2-methylbutanoyl-CoA. (2S,3S)-3-Hydroxy-2-methylbutanoyl-CoA <=> 2-Methylbut-2-enoyl-CoA + H2O (R04204, EC 4.2.1.17). Catalysed by enoyl-CoA hydratase: C3F35_22330; 3-hydroxyacyl-CoA dehydrogenase / enoyl-CoA hydratase / 3-hydroxybutyryl-CoA epimerase: fadJ (C3F35_18745); 3-hydroxyacyl-CoA dehydrogenase / enoyl-CoA hydratase / 3-hydroxybutyryl-CoA epimerase / enoyl-CoA isomerase: fadB (C3F35_12915).
* (2S,3S)-3-Hydroxy-2-methylbutanoyl-CoA <=> 2-Methylacetoacetyl-CoA. (2S,3S)-3-Hydroxy-2-methylbutanoyl-CoA + NAD+ <=> 2-Methylacetoacetyl-CoA + NADH + H+ (R04203, EC 1.1.1.35). Catalysed by 3-hydroxyacyl-CoA dehydrogenase / enoyl-CoA hydratase / 3-hydroxybutyryl-CoA epimerase: fadJ; 3-hydroxyacyl-CoA dehydrogenase / enoyl-CoA hydratase / 3-hydroxybutyryl-CoA epimerase / enoyl-CoA isomerase: fadB.
* 2-Methylacetoacetyl-CoA => Propanoyl-CoA + Acetyl-CoA. Propanoyl-CoA + Acetyl-CoA <=> CoA + 2-Methylacetoacetyl-CoA (R00927, EC 2.3.1.16). Catalysed by acetyl-CoA acyltransferase: fadA (C3F35_12910), fadI (C3F35_18740).
* Acetyl-CoA <=> Acetoacetyl-CoA. 2 Acetyl-CoA <=> CoA + Acetoacetyl-CoA (R00238, EC 2.3.1.16, 2.3.1.9). Catalysed by acetyl-CoA C-acetyltransferase: C3F35_16060; acetyl-CoA acyltransferase: fadA, fadI.
* 2-Methylprop-2-enoyl-CoA => (S)-3-Hydroxyisobutyryl-CoA. 2-Methylprop-2-enoyl-CoA + H2O <=> (S)-3-Hydroxyisobutyryl-CoA (R04224, EC 4.2.1.17). Catalysed by enoyl-CoA hydratase: C3F35_22330; 3-hydroxyacyl-CoA dehydrogenase / enoyl-CoA hydratase / 3-hydroxybutyryl-CoA epimerase: fadJ; 3-hydroxyacyl-CoA dehydrogenase / enoyl-CoA hydratase / 3-hydroxybutyryl-CoA epimerase / enoyl-CoA isomerase: fadB.
* (S)-Methylmalonate semialdehyde => Methylmalonate. (S)-Methylmalonate semialdehyde + NAD+ + H2O <=> Methylmalonate + NADH + H+ (R03869, EC 1.2.1.3). Catalysed by aldehyde dehydrogenase (NAD+): C3F35_08955.
* 3-Methylcrotonyl-CoA <=> 3-Hydroxyisovaleryl-CoA. 3-Hydroxyisovaleryl-CoA <=> 3-Methylcrotonyl-CoA + H2O (R04137, EC 4.2.1.17). Catalysed by enoyl-CoA hydratase: C3F35_22330; 3-hydroxyacyl-CoA dehydrogenase / enoyl-CoA hydratase / 3-hydroxybutyryl-CoA epimerase: fadJ; 3-hydroxyacyl-CoA dehydrogenase / enoyl-CoA hydratase / 3-hydroxybutyryl-CoA epimerase / enoyl-CoA isomerase: fadB.
* L-Valine <=> 3-Methyl-2-oxobutanoic acid. L-Valine + 2-Oxoglutarate <=> 3-Methyl-2-oxobutanoic acid + L-Glutamate (R01214, EC 2.6.1.42). Catalysed by branched-chain amino acid aminotransferase: C3F35_12570.
* L-Isoleucine <=> (S)-3-Methyl-2-oxopentanoic acid. L-Isoleucine + 2-Oxoglutarate <=> (S)-3-Methyl-2-oxopentanoic acid + L-Glutamate (R02199, EC 2.6.1.42). Catalysed by branched-chain amino acid aminotransferase: C3F35_12570.
* L-3-Aminoisobutanoate <=> (S)-Methylmalonate semialdehyde. L-3-Aminoisobutanoate + 2-Oxoglutarate <=> (S)-Methylmalonate semialdehyde + L-Glutamate (R04188, EC 2.6.1.22). Catalysed by 4-aminobutyrate aminotransferase / (S)-3-amino-2-methylpropionate transaminase / 5-aminovalerate transaminase: C3F35_09150.
